One subsystem of Recon3_3 (opencobra/COBRA.papers), a genome-scale metabolic model of Homo sapiens: 59 reactions and 21 genes.
The model file names no subsystems; reactions are grouped by the subsystem or pathway that their identifiers have in BiGG, VMH, KEGG or MetaCyc, so a group may be only a fragment of its pathway.

1. Beta-N-Acetylglucosaminylglycopeptide Beta-1, 4-Galactosyltransferase, Golgi, EC 2.4.1.38
   2 Uridine-5'-Diphosphate-D-Galactose + Core 4 => 2 Proton + 2 Uridine Diphosphate + Keratan Sulfate Ii Biosynthesis, Precursor 1  (Golgi apparatus)
   Genes: B4GALT3 or B4GALT2 or B4GALT2 or B4GALT1 or B4GALT5
   Evidence: PMID 10747980, 12512857, 1903938, 3094506, 3144273, 9405390, 9435216
   Note: Keratan sulfate II biosynthesis NCD

2. Beta-Galactoside Alpha-2, 3-Sialyltransferase, EC 2.4.99.4
   Cytidine-5'-Monophosphate-N-Acetyl-Beta-Neuraminate + Keratan Sulfate Ii Biosynthesis, Precursor 1 => Proton + Keratan Sulfate Ii Boisynthesis, Precursor 2 + Cytidine 5'-Monophosphate  (Golgi apparatus)
   Genes: ST3GAL4 or ST3GAL1 or ST3GAL2 or ST3GAL1
   Evidence: PMID 10504389, 7901202, 8027041, 8288606, 8920913

3. N-Acetyllactosaminide Beta-1, 3-N-Acetylglucosaminyltransferase, Golgi Apparatus, EC 2.4.1.149
   Uridine-5'-Diphosphate-N-Acetyl-Alpha-D-Glucosamine + Keratan Sulfate Ii Boisynthesis, Precursor 2 => Proton + Uridine Diphosphate + Keratan Sulfate Ii Biosynthesis, Precursor 3  (Golgi apparatus)
   Genes: B3GNT4 or B3GNT2 or B4GAT1 or QTGAL or B3GNT8 or B3GNT7 or B3GNT8 or B3GNT2 or B3GNT3
   Evidence: PMID 10747980, 11042166, 12061784, 12512857, 15560372, 15620693, 9405606

4. Beta-N-Acetylglucosaminylglycopeptide Beta-1, 4-Galactosyltransferase, Golgi, EC 2.4.1.38
   Uridine-5'-Diphosphate-D-Galactose + Keratan Sulfate Ii Biosynthesis, Precursor 3 => Proton + Uridine Diphosphate + Keratan Sulfate Ii Biosynthesis, Precursor 4  (Golgi apparatus)
   Genes: B4GALT5 or B4GALT2 or B4GALT3 or B4GALT2 or B4GALT1
   Evidence: PMID 10747980, 12512857, 1903938, 3094506, 3144273, 9405390, 9435216
   Note: Keratan sulfate II biosynthesis NCD

5. N-Acetyllactosaminide Beta-1, 3-N-Acetylglucosaminyltransferase, Golgi Apparatus, EC 2.4.1.149
   Uridine-5'-Diphosphate-N-Acetyl-Alpha-D-Glucosamine + Keratan Sulfate Ii Biosynthesis, Precursor 4 => Proton + Uridine Diphosphate + Keratan Sulfate Ii Biosynthesis, Precursor 5  (Golgi apparatus)
   Genes: B3GNT2 or B4GAT1 or B3GNT2 or B3GNT8 or B3GNT7 or B3GNT8 or QTGAL or B3GNT4 or B3GNT3
   Evidence: PMID 10747980, 11042166, 12061784, 12512857, 15560372, 15620693, 9405606

6. Galactose/N-Acetylglucosamine 6-O-Sulfotransferase, Golgi Apparatus, EC 2.8.2.5
   Keratan Sulfate Ii Biosynthesis, Precursor 5 + 3'-Phosphoadenylyl Sulfate => Proton + Keratan Sulfate Ii Biosynthesis, Precursor 6 + Adenosine 3,5-Bismonophosphate  (Golgi apparatus)
   Genes: CHST5 or CHST2 or CHST5 or CHST4 or CHST6
   Evidence: PMID 10330415, 10491328, 10913333, 11278593, 12403612, 12855678, 9722682

7. Beta-N-Acetylglucosaminylglycopeptide Beta-1, 4-Galactosyltransferase, Golgi, EC 2.4.1.38
   Uridine-5'-Diphosphate-D-Galactose + Keratan Sulfate Ii Biosynthesis, Precursor 6 => Proton + Uridine Diphosphate + Keratan Sulfate Ii Biosynthesis, Precursor 7  (Golgi apparatus)
   Genes: B4GALT3 or B4GALT1 or B4GALT2 or B4GALT2 or B4GALT5
   Evidence: PMID 10747980, 12512857, 1903938, 3094506, 3144273, 9405390, 9435216
   Note: Keratan sulfate II biosynthesis NCD

8. N-Acetyllactosaminide Beta-1, 3-N-Acetylglucosaminyltransferase, Golgi Apparatus, EC 2.4.1.149
   Uridine-5'-Diphosphate-N-Acetyl-Alpha-D-Glucosamine + Keratan Sulfate Ii Biosynthesis, Precursor 7 => Proton + Uridine Diphosphate + Keratan Sulfate Ii Biosynthesis, Precursor 8  (Golgi apparatus)
   Genes: B3GNT2 or B4GAT1 or B3GNT2 or B3GNT8 or B3GNT7 or B3GNT8 or QTGAL or B3GNT4 or B3GNT3
   Evidence: PMID 10747980, 11042166, 12061784, 12512857, 15560372, 15620693, 9405606

9. Galactose/N-Acetylglucosamine 6-O-Sulfotransferase, Golgi Apparatus, EC 2.8.2.5
   Keratan Sulfate Ii Biosynthesis, Precursor 8 + 3'-Phosphoadenylyl Sulfate => Proton + Keratan Sulfate Ii Biosynthesis, Precursor 9 + Adenosine 3,5-Bismonophosphate  (Golgi apparatus)
   Genes: CHST5 or CHST2 or CHST5 or CHST4 or CHST6
   Evidence: PMID 10330415, 10491328, 10913333, 11278593, 12403612, 12855678, 9722682

10. Beta-N-Acetylglucosaminylglycopeptide Beta-1, 4-Galactosyltransferase, Golgi, EC 2.4.1.38
   Uridine-5'-Diphosphate-D-Galactose + Keratan Sulfate Ii Biosynthesis, Precursor 9 => Proton + Uridine Diphosphate + Keratan Sulfate Ii Biosynthesis, Precursor 10  (Golgi apparatus)
   Genes: B4GALT3 or B4GALT1 or B4GALT2 or B4GALT2 or B4GALT5
   Evidence: PMID 10747980, 12512857, 3094506, 3144273, 9405390, 9435216
   Note: Keratan sulfate II biosynthesis NCD

11. Galactose/N-Acetylglucosamine 6-O-Sulfotransferase, Golgi Apparatus, EC 2.8.2.5
   Keratan Sulfate Ii Biosynthesis, Precursor 10 + 3'-Phosphoadenylyl Sulfate => Proton + Adenosine 3,5-Bismonophosphate + Keratan Sulfate Ii (Core 4-Linked)  (Golgi apparatus)
   Genes: CHST1 or CHST3
   Evidence: PMID 12403612, 8991509, 9405439, 9714738

12. Beta-Galactoside Alpha-2, 3-Sialyltransferase (Core 2), EC 2.4.99.4
   Core 2 + Cytidine-5'-Monophosphate-N-Acetyl-Beta-Neuraminate => Proton + Cytidine 5'-Monophosphate + Keratan Sulfate Ii Biosynthesis, Precursor 1  (Golgi apparatus)
   Genes: ST3GAL4 or ST3GAL1 or ST3GAL2 or ST3GAL1
   Evidence: PMID 10504389, 7901202, 8027041, 8288606, 8920913

13. Beta-N-Acetylglucosaminylglycopeptide Beta-1, 4-Galactosyltransferase, Golgi, EC 2.4.1.38
   Uridine-5'-Diphosphate-D-Galactose + Keratan Sulfate Ii Biosynthesis, Precursor 1 => Proton + Uridine Diphosphate + Keratan Sulfate Ii Biosynthesis, Precursor 2  (Golgi apparatus)
   Genes: B4GALT3 or B4GALT1 or B4GALT2 or B4GALT2 or B4GALT5
   Evidence: PMID 12512857, 1903938, 3094506, 3144273, 9405390, 9435216
   Note: Keratan sulfate II biosynthesis NCD

14. N-Acetyllactosaminide Beta-1, 3-N-Acetylglucosaminyltransferase, Golgi Apparatus, EC 2.4.1.149
   Uridine-5'-Diphosphate-N-Acetyl-Alpha-D-Glucosamine + Keratan Sulfate Ii Biosynthesis, Precursor 2 => Proton + Uridine Diphosphate + Keratan Sulfate Ii Biosynthesis, Precursor 3  (Golgi apparatus)
   Genes: B4GAT1 or B3GNT2 or B3GNT7 or B3GNT8 or B3GNT8 or QTGAL or B3GNT3 or B3GNT2 or B3GNT4
   Evidence: PMID 10747980, 11042166, 12061784, 12512857, 15560372, 15620693, 9405606

15. Beta-N-Acetylglucosaminylglycopeptide Beta-1, 4-Galactosyltransferase, Golgi, EC 2.4.1.38
   Uridine-5'-Diphosphate-D-Galactose + Keratan Sulfate Ii Biosynthesis, Precursor 3 => Proton + Uridine Diphosphate + Keratan Sulfate Ii Biosynthesis, Precursor 4  (Golgi apparatus)
   Genes: B4GALT3 or B4GALT1 or B4GALT2 or B4GALT2 or B4GALT5
   Evidence: PMID 12512857, 1903938, 3094506, 3144273, 9405390, 9435216
   Note: Keratan sulfate II biosynthesis NCD

16. N-Acetyllactosaminide Beta-1, 3-N-Acetylglucosaminyltransferase, Golgi Apparatus, EC 2.4.1.149
   Uridine-5'-Diphosphate-N-Acetyl-Alpha-D-Glucosamine + Keratan Sulfate Ii Biosynthesis, Precursor 4 => Proton + Uridine Diphosphate + Keratan Sulfate Ii Biosynthesis, Precursor 5  (Golgi apparatus)
   Genes: B3GNT4 or B3GNT8 or B4GAT1 or QTGAL or B3GNT8 or B3GNT7 or B3GNT3 or B3GNT2 or B3GNT2
   Evidence: PMID 10747980, 11042166, 12061784, 12512857, 15560372, 15620693, 9405606

17. Galactose/N-Acetylglucosamine 6-O-Sulfotransferase, Golgi Apparatus, EC 3.1.6.12
   Keratan Sulfate Ii Biosynthesis, Precursor 5 + 3'-Phosphoadenylyl Sulfate => Proton + Keratan Sulfate Ii Biosynthesis, Precursor 6 + Adenosine 3,5-Bismonophosphate  (Golgi apparatus)
   Genes: CHST5 or CHST2 or CHST5 or CHST4 or CHST6
   Evidence: PMID 10330415, 10491328, 10913333, 11278593, 12403612, 12855678, 9722682

18. Beta-N-Acetylglucosaminylglycopeptide Beta-1, 4-Galactosyltransferase, Golgi, EC 2.4.1.38
   Uridine-5'-Diphosphate-D-Galactose + Keratan Sulfate Ii Biosynthesis, Precursor 6 => Proton + Uridine Diphosphate + Keratan Sulfate Ii Biosynthesis, Precursor 7  (Golgi apparatus)
   Genes: B4GALT3 or B4GALT1 or B4GALT2 or B4GALT2 or B4GALT5
   Evidence: PMID 12512857, 1903938, 3094506, 3144273, 9405390, 9435216
   Note: Keratan sulfate II biosynthesis NCD

19. N-Acetyllactosaminide Beta-1, 3-N-Acetylglucosaminyltransferase, Golgi Apparatus, EC 2.4.1.149
   Uridine-5'-Diphosphate-N-Acetyl-Alpha-D-Glucosamine + Keratan Sulfate Ii Biosynthesis, Precursor 7 => Proton + Uridine Diphosphate + Keratan Sulfate Ii Biosynthesis, Precursor 8  (Golgi apparatus)
   Genes: B3GNT3 or B4GAT1 or B3GNT8 or B3GNT2 or B3GNT4 or B3GNT8 or B3GNT2 or B3GNT7 or QTGAL
   Evidence: PMID 10747980, 11042166, 12061784, 12512857, 15560372, 15620693, 9405606

20. Galactose/N-Acetylglucosamine 6-O-Sulfotransferase, Golgi Apparatus
   Keratan Sulfate Ii Biosynthesis, Precursor 8 + 3'-Phosphoadenylyl Sulfate => Proton + Keratan Sulfate Ii Biosynthesis, Precursor 9 + Adenosine 3,5-Bismonophosphate  (Golgi apparatus)
   Genes: CHST5 or CHST2 or CHST5 or CHST4 or CHST6
   Evidence: PMID 10330415, 10491328, 10913333, 11278593, 12403612, 12855678, 9722682

21. Beta-N-Acetylglucosaminylglycopeptide Beta-1, 4-Galactosyltransferase, Golgi, EC 2.4.1.38
   Uridine-5'-Diphosphate-D-Galactose + Keratan Sulfate Ii Biosynthesis, Precursor 9 => Proton + Uridine Diphosphate + Keratan Sulfate Ii Biosynthesis, Precursor 10  (Golgi apparatus)
   Genes: B4GALT5 or B4GALT1 or B4GALT2 or B4GALT2 or B4GALT3
   Evidence: PMID 12512857, 1903938, 3094506, 3144273, 9405390, 9435216
   Note: Keratan sulfate II biosynthesis NCD

22. Galactose/N-Acetylglucosamine 6-O-Sulfotransferase, Golgi Apparatus
   Keratan Sulfate Ii Biosynthesis, Precursor 10 + 3'-Phosphoadenylyl Sulfate => Proton + Adenosine 3,5-Bismonophosphate + Keratan Sulfate Ii (Core 2-Linked)  (Golgi apparatus)
   Genes: CHST1 or CHST3
   Evidence: PMID 12403612, 8991509, 9405439, 9714738

23. Beta-Galactoside Alpha-2, 3-Sialyltransferase (Complex N-Glycan), EC 2.4.99.6
   Cytidine-5'-Monophosphate-N-Acetyl-Beta-Neuraminate + {[Galactosyl-(1,4)-N-Acetyl-Glucosaminyl-(1,2)-Mannosyl-(1,3)-],[N-Acetyl-Glucosaminyl-(1,2)-Mannosyl-(1,6)-]Mannosyl-(1,4)-N-Acetyl-Glucosaminyl-(1,4)-[Fucosyl-(1,6)]-N-Acetyl-Glucosaminyl}Asparagine => Proton + Keratan Sulfate I Biosynthesis, Precursor 1 + Cytidine 5'-Monophosphate  (Golgi apparatus)
   Genes: ST3GAL3 or ST3GAL3 or ST3GAL3 or ST3GAL3 or ST3GAL3 or ST3GAL3 or ST3GAL3 or ST3GAL3 or ST3GAL3 or ST3GAL3 or ST3GAL3
   Evidence: PMID 8333853

24. N-Acetyllactosaminide Beta-1, 3-N-Acetylglucosaminyltransferase, Golgi Apparatus, EC 2.4.1.149
   Uridine-5'-Diphosphate-N-Acetyl-Alpha-D-Glucosamine + Keratan Sulfate I Biosynthesis, Precursor 1 => Proton + Uridine Diphosphate + Keratan Sulfate I Biosynthesis, Precursor 2  (Golgi apparatus)
   Genes: B4GAT1 or B3GNT2 or B3GNT7 or B3GNT3 or B3GNT8 or QTGAL or B3GNT8 or B3GNT2 or B3GNT4
   Evidence: PMID 10747980, 11042166, 12061784, 12512857, 15560372, 15620693, 9405606

25. Beta-N-Acetylglucosaminylglycopeptide Beta-1, 4-Galactosyltransferase, Golgi, EC 2.4.1.38
   Uridine-5'-Diphosphate-D-Galactose + Keratan Sulfate I Biosynthesis, Precursor 2 => Proton + Uridine Diphosphate + Keratan Sulfate I Biosynthesis, Precursor 3  (Golgi apparatus)
   Genes: B4GALT3 or B4GALT1 or B4GALT2 or B4GALT2 or B4GALT5
   Evidence: PMID 12512857, 1903938, 3094506, 3144273, 9405390, 9435216
   Note: Keratan sulfate I biosynthesis NCD

26. N-Acetyllactosaminide Beta-1, 3-N-Acetylglucosaminyltransferase, Golgi Apparatus, EC 2.4.1.149
   Uridine-5'-Diphosphate-N-Acetyl-Alpha-D-Glucosamine + Keratan Sulfate I Biosynthesis, Precursor 3 => Proton + Uridine Diphosphate + Keratan Sulfate I Biosynthesis, Precursor 4  (Golgi apparatus)
   Genes: B3GNT4 or B3GNT8 or B4GAT1 or QTGAL or B3GNT8 or B3GNT7 or B3GNT3 or B3GNT2 or B3GNT2
   Evidence: PMID 10747980, 11042166, 12061784, 12512857, 15560372, 15620693, 9405606

27. Galactose/N-Acetylglucosamine 6-O-Sulfotransferase, Golgi Apparatus
   Keratan Sulfate I Biosynthesis, Precursor 4 + 3'-Phosphoadenylyl Sulfate => Proton + Keratan Sulfate I Biosynthesis, Precursor 5 + Adenosine 3,5-Bismonophosphate  (Golgi apparatus)
   Genes: CHST5 or CHST2 or CHST5 or CHST4 or CHST6
   Evidence: PMID 10330415, 10491328, 10913333, 11278593, 12403612, 12855678, 9722682

28. Beta-N-Acetylglucosaminylglycopeptide Beta-1, 4-Galactosyltransferase, Golgi, EC 2.4.1.38
   Uridine-5'-Diphosphate-D-Galactose + Keratan Sulfate I Biosynthesis, Precursor 5 => Proton + Uridine Diphosphate + Keratan Sulfate I Biosynthesis, Precursor 6  (Golgi apparatus)
   Genes: B4GALT2 or B4GALT3 or B4GALT1 or B4GALT5 or B4GALT2
   Evidence: PMID 12512857, 1903938, 3094506, 3144273, 9405390, 9435216
   Note: Keratan sulfate I biosynthesis NCD

29. N-Acetyllactosaminide Beta-1, 3-N-Acetylglucosaminyltransferase, Golgi Apparatus, EC 2.4.1.149
   Uridine-5'-Diphosphate-N-Acetyl-Alpha-D-Glucosamine + Keratan Sulfate I Biosynthesis, Precursor 6 => Proton + Uridine Diphosphate + Keratan Sulfate I Biosynthesis, Precursor 7  (Golgi apparatus)
   Genes: B3GNT4 or B3GNT8 or B4GAT1 or QTGAL or B3GNT8 or B3GNT7 or B3GNT3 or B3GNT2 or B3GNT2
   Evidence: PMID 10747980, 11042166, 12061784, 12512857, 15560372, 15620693, 9405606

30. Galactose/N-Acetylglucosamine 6-O-Sulfotransferase, Golgi Apparatus
   Keratan Sulfate I Biosynthesis, Precursor 7 + 3'-Phosphoadenylyl Sulfate => Proton + Keratan Sulfate I Biosynthesis, Precursor 8 + Adenosine 3,5-Bismonophosphate  (Golgi apparatus)
   Genes: CHST5 or CHST2 or CHST5 or CHST4 or CHST6
   Evidence: PMID 10330415, 10491328, 10913333, 11278593, 12403612, 12855678, 9722682

31. Beta-N-Acetylglucosaminylglycopeptide Beta-1, 4-Galactosyltransferase, Golgi, EC 2.4.1.38
   Uridine-5'-Diphosphate-D-Galactose + Keratan Sulfate I Biosynthesis, Precursor 8 => Proton + Uridine Diphosphate + Keratan Sulfate I Biosynthesis, Precursor 9  (Golgi apparatus)
   Genes: B4GALT3 or B4GALT1 or B4GALT2 or B4GALT2 or B4GALT5
   Evidence: PMID 12512857, 1903938, 3094506, 3144273, 9405390, 9435216
   Note: Keratan sulfate I biosynthesis NCD

32. N-Acetyllactosaminide Beta-1, 3-N-Acetylglucosaminyltransferase, Golgi Apparatus, EC 2.4.1.149
   Uridine-5'-Diphosphate-N-Acetyl-Alpha-D-Glucosamine + Keratan Sulfate I Biosynthesis, Precursor 9 => Proton + Uridine Diphosphate + Keratan Sulfate I Biosynthesis, Precursor 10  (Golgi apparatus)
   Genes: B3GNT4 or B3GNT8 or B4GAT1 or QTGAL or B3GNT8 or B3GNT7 or B3GNT3 or B3GNT2 or B3GNT2
   Evidence: PMID 10747980, 11042166, 12061784, 12512857, 15560372, 15620693, 9405606

33. Galactose/N-Acetylglucosamine 6-O-Sulfotransferase, Golgi Apparatus
   Keratan Sulfate I Biosynthesis, Precursor 10 + 3'-Phosphoadenylyl Sulfate => Proton + Keratan Sulfate I Biosynthesis, Precursor 11 + Adenosine 3,5-Bismonophosphate  (Golgi apparatus)
   Genes: CHST5 or CHST2 or CHST5 or CHST4 or CHST6
   Evidence: PMID 10330415, 10491328, 10913333, 11278593, 12403612, 12855678, 9722682

34. Beta-N-Acetylglucosaminylglycopeptide Beta-1, 4-Galactosyltransferase, Golgi, EC 2.4.1.38
   Uridine-5'-Diphosphate-D-Galactose + Keratan Sulfate I Biosynthesis, Precursor 11 => Proton + Uridine Diphosphate + Keratan Sulfate I Biosynthesis, Precursor 12  (Golgi apparatus)
   Genes: B4GALT3 or B4GALT1 or B4GALT2 or B4GALT2 or B4GALT5
   Evidence: PMID 12512857, 1903938, 3094506, 3144273, 9405390, 9435216
   Note: Keratan sulfate I biosynthesis NCD

35. N-Acetyllactosaminide Beta-1, 3-N-Acetylglucosaminyltransferase, Golgi Apparatus, EC 2.4.1.149
   Uridine-5'-Diphosphate-N-Acetyl-Alpha-D-Glucosamine + Keratan Sulfate I Biosynthesis, Precursor 12 => Proton + Uridine Diphosphate + Keratan Sulfate I Biosynthesis, Precursor 13  (Golgi apparatus)
   Genes: B3GNT4 or B3GNT8 or B4GAT1 or QTGAL or B3GNT8 or B3GNT7 or B3GNT3 or B3GNT2 or B3GNT2
   Evidence: PMID 10747980, 11042166, 12061784, 12512857, 15560372, 15620693, 9405606

36. Galactose/N-Acetylglucosamine 6-O-Sulfotransferase, Golgi Apparatus
   Keratan Sulfate I Biosynthesis, Precursor 13 + 3'-Phosphoadenylyl Sulfate => Proton + Keratan Sulfate I Biosynthesis, Precursor 14 + Adenosine 3,5-Bismonophosphate  (Golgi apparatus)
   Genes: CHST5 or CHST2 or CHST5 or CHST4 or CHST6
   Evidence: PMID 10330415, 10491328, 10913333, 11278593, 12403612, 12855678, 9722682

37. Beta-N-Acetylglucosaminylglycopeptide Beta-1, 4-Galactosyltransferase, Golgi, EC 2.4.1.38
   Uridine-5'-Diphosphate-D-Galactose + Keratan Sulfate I Biosynthesis, Precursor 14 => Proton + Uridine Diphosphate + Keratan Sulfate I Biosynthesis, Precursor 15  (Golgi apparatus)
   Genes: B4GALT5 or B4GALT1 or B4GALT3 or B4GALT2 or B4GALT2
   Evidence: PMID 12512857, 1903938, 3094506, 3144273, 9405390, 9435216
   Note: Keratan sulfate I biosynthesis NCD

38. N-Acetyllactosaminide Beta-1, 3-N-Acetylglucosaminyltransferase, Golgi Apparatus, EC 2.4.1.149
   Uridine-5'-Diphosphate-N-Acetyl-Alpha-D-Glucosamine + Keratan Sulfate I Biosynthesis, Precursor 15 => Proton + Uridine Diphosphate + Keratan Sulfate I Biosynthesis, Precursor 16  (Golgi apparatus)
   Genes: QTGAL or B3GNT4 or B3GNT3 or B3GNT8 or B3GNT2 or B3GNT8 or B3GNT2 or B4GAT1 or B3GNT7
   Evidence: PMID 10747980, 11042166, 12061784, 12512857, 15560372, 15620693, 9405606

39. Galactose/N-Acetylglucosamine 6-O-Sulfotransferase, Golgi Apparatus
   Keratan Sulfate I Biosynthesis, Precursor 16 + 3'-Phosphoadenylyl Sulfate => Proton + Keratan Sulfate I Biosynthesis, Precursor 17 + Adenosine 3,5-Bismonophosphate  (Golgi apparatus)
   Genes: CHST5 or CHST2 or CHST5 or CHST4 or CHST6
   Evidence: PMID 10330415, 10491328, 10913333, 11278593, 12403612, 12855678, 9722682

40. Beta-N-Acetylglucosaminylglycopeptide Beta-1, 4-Galactosyltransferase, Golgi, EC 2.4.1.38
   Uridine-5'-Diphosphate-D-Galactose + Keratan Sulfate I Biosynthesis, Precursor 17 => Proton + Uridine Diphosphate + Keratan Sulfate I Biosynthesis, Precursor 18  (Golgi apparatus)
   Genes: B4GALT3 or B4GALT2 or B4GALT2 or B4GALT1 or B4GALT5
   Evidence: PMID 12512857, 1903938, 3094506, 3144273, 9405390, 9435216
   Note: Keratan sulfate I biosynthesis NCD

41. N-Acetyllactosaminide Beta-1, 3-N-Acetylglucosaminyltransferase, Golgi Apparatus, EC 2.4.1.149
   Uridine-5'-Diphosphate-N-Acetyl-Alpha-D-Glucosamine + Keratan Sulfate I Biosynthesis, Precursor 18 => Proton + Uridine Diphosphate + Keratan Sulfate I Biosynthesis, Precursor 19  (Golgi apparatus)
   Genes: B3GNT4 or B3GNT2 or B4GAT1 or QTGAL or B3GNT8 or B3GNT7 or B3GNT8 or B3GNT3 or B3GNT2
   Evidence: PMID 10747980, 11042166, 12061784, 12512857, 15560372, 15620693, 9405606

42. Galactose/N-Acetylglucosamine 6-O-Sulfotransferase, Golgi Apparatus, EC 2.8.2.17
   Keratan Sulfate I Biosynthesis, Precursor 19 + 3'-Phosphoadenylyl Sulfate => Proton + Keratan Sulfate I Biosynthesis, Precursor 20 + Adenosine 3,5-Bismonophosphate  (Golgi apparatus)
   Genes: CHST5 or CHST2 or CHST5 or CHST4 or CHST6
   Evidence: PMID 10330415, 10491328, 10913333, 11278593, 12403612, 12855678, 9722682

43. Beta-N-Acetylglucosaminylglycopeptide Beta-1, 4-Galactosyltransferase, Golgi, EC 2.4.1.38
   Uridine-5'-Diphosphate-D-Galactose + Keratan Sulfate I Biosynthesis, Precursor 20 => Proton + Uridine Diphosphate + Keratan Sulfate I Biosynthesis, Precursor 21  (Golgi apparatus)
   Genes: B4GALT3 or B4GALT1 or B4GALT2 or B4GALT2 or B4GALT5
   Evidence: PMID 12512857, 1903938, 3094506, 3144273, 9405390, 9435216
   Note: Keratan sulfate I biosynthesis NCD

44. N-Acetyllactosaminide Beta-1, 3-N-Acetylglucosaminyltransferase, Golgi Apparatus, EC 2.4.1.149
   Uridine-5'-Diphosphate-N-Acetyl-Alpha-D-Glucosamine + Keratan Sulfate I Biosynthesis, Precursor 21 => Proton + Uridine Diphosphate + Keratan Sulfate I Biosynthesis, Precursor 22  (Golgi apparatus)
   Genes: B3GNT4 or B3GNT8 or B4GAT1 or QTGAL or B3GNT8 or B3GNT7 or B3GNT3 or B3GNT2 or B3GNT2
   Evidence: PMID 10747980, 11042166, 12061784, 12512857, 15560372, 15620693, 9405606

45. Galactose/N-Acetylglucosamine 6-O-Sulfotransferase, Golgi Apparatus, EC 2.8.2.23
   Keratan Sulfate I Biosynthesis, Precursor 22 + 3'-Phosphoadenylyl Sulfate => Proton + Keratan Sulfate I Biosynthesis, Precursor 23 + Adenosine 3,5-Bismonophosphate  (Golgi apparatus)
   Genes: CHST5 or CHST2 or CHST5 or CHST4 or CHST6
   Evidence: PMID 10330415, 10491328, 10913333, 11278593, 12403612, 12855678, 9722682

46. Beta-N-Acetylglucosaminylglycopeptide Beta-1, 4-Galactosyltransferase, Golgi, EC 2.4.1.38
   Uridine-5'-Diphosphate-D-Galactose + Keratan Sulfate I Biosynthesis, Precursor 23 => Proton + Uridine Diphosphate + Keratan Sulfate I Biosynthesis, Precursor 24  (Golgi apparatus)
   Genes: B4GALT3 or B4GALT1 or B4GALT2 or B4GALT2 or B4GALT5
   Evidence: PMID 12512857, 1903938, 3094506, 3144273, 9405390, 9435216
   Note: Keratan sulfate I biosynthesis NCD

47. N-Acetyllactosaminide Beta-1, 3-N-Acetylglucosaminyltransferase, Golgi Apparatus, EC 2.4.1.149
   Uridine-5'-Diphosphate-N-Acetyl-Alpha-D-Glucosamine + Keratan Sulfate I Biosynthesis, Precursor 24 => Proton + Uridine Diphosphate + Keratan Sulfate I Biosynthesis, Precursor 25  (Golgi apparatus)
   Genes: B3GNT4 or B3GNT8 or B4GAT1 or QTGAL or B3GNT8 or B3GNT7 or B3GNT3 or B3GNT2 or B3GNT2
   Evidence: PMID 10747980, 11042166, 12061784, 12512857, 15560372, 15620693, 9405606

48. Galactose/N-Acetylglucosamine 6-O-Sulfotransferase, Golgi Apparatus, EC 3.1.6.15
   Keratan Sulfate I Biosynthesis, Precursor 25 + 3'-Phosphoadenylyl Sulfate => Proton + Keratan Sulfate I Biosynthesis, Precursor 26 + Adenosine 3,5-Bismonophosphate  (Golgi apparatus)
   Genes: CHST5 or CHST2 or CHST5 or CHST4 or CHST6
   Evidence: PMID 10330415, 10491328, 10913333, 11278593, 12403612, 12855678, 9722682

49. Beta-N-Acetylglucosaminylglycopeptide Beta-1, 4-Galactosyltransferase, Golgi, EC 2.4.1.38
   Uridine-5'-Diphosphate-D-Galactose + Keratan Sulfate I Biosynthesis, Precursor 26 => Proton + Uridine Diphosphate + Keratan Sulfate I Biosynthesis, Precursor 27  (Golgi apparatus)
   Genes: B4GALT3 or B4GALT2 or B4GALT2 or B4GALT1 or B4GALT5
   Evidence: PMID 12512857, 1903938, 3094506, 3144273, 9405390, 9435216
   Note: Keratan sulfate I biosynthesis NCD

50. N-Acetyllactosaminide Beta-1, 3-N-Acetylglucosaminyltransferase, Golgi Apparatus, EC 2.4.1.149
   Uridine-5'-Diphosphate-N-Acetyl-Alpha-D-Glucosamine + Keratan Sulfate I Biosynthesis, Precursor 27 => Proton + Uridine Diphosphate + Keratan Sulfate I Biosynthesis, Precursor 28  (Golgi apparatus)
   Genes: B3GNT4 or B3GNT8 or B4GAT1 or QTGAL or B3GNT8 or B3GNT7 or B3GNT3 or B3GNT2 or B3GNT2
   Evidence: PMID 10747980, 11042166, 12061784, 12512857, 15560372, 15620693, 9405606

51. Galactose/N-Acetylglucosamine 6-O-Sulfotransferase, Golgi Apparatus, EC 3.1.6.15
   Keratan Sulfate I Biosynthesis, Precursor 28 + 3'-Phosphoadenylyl Sulfate => Proton + Keratan Sulfate I Biosynthesis, Precursor 29 + Adenosine 3,5-Bismonophosphate  (Golgi apparatus)
   Genes: CHST5 or CHST2 or CHST4 or CHST6 or CHST5
   Evidence: PMID 10330415, 10491328, 10913333, 11278593, 12403612, 12855678, 9722682

52. Beta-N-Acetylglucosaminylglycopeptide Beta-1, 4-Galactosyltransferase, Golgi, EC 2.4.1.38
   Uridine-5'-Diphosphate-D-Galactose + Keratan Sulfate I Biosynthesis, Precursor 29 => Proton + Uridine Diphosphate + Keratan Sulfate I Biosynthesis, Precursor 30  (Golgi apparatus)
   Genes: B4GALT3 or B4GALT1 or B4GALT2 or B4GALT2 or B4GALT5
   Evidence: PMID 12512857, 1903938, 3094506, 3144273, 9405390, 9435216
   Note: Keratan sulfate I biosynthesis NCD

53. N-Acetyllactosaminide Beta-1, 3-N-Acetylglucosaminyltransferase, Golgi Apparatus, EC 2.4.1.149
   Uridine-5'-Diphosphate-N-Acetyl-Alpha-D-Glucosamine + Keratan Sulfate I Biosynthesis, Precursor 30 => Proton + Uridine Diphosphate + Keratan Sulfate I Biosynthesis, Precursor 31  (Golgi apparatus)
   Genes: B3GNT4 or B3GNT8 or B4GAT1 or QTGAL or B3GNT8 or B3GNT7 or B3GNT3 or B3GNT2 or B3GNT2
   Evidence: PMID 10747980, 11042166, 12061784, 12512857, 15560372, 15620693, 9405606

54. Galactose/N-Acetylglucosamine 6-O-Sulfotransferase, Golgi Apparatus, EC 3.1.6.15
   Keratan Sulfate I Biosynthesis, Precursor 31 + 3'-Phosphoadenylyl Sulfate => Proton + Keratan Sulfate I Biosynthesis, Precursor 32 + Adenosine 3,5-Bismonophosphate  (Golgi apparatus)
   Genes: CHST6 or CHST4 or CHST5 or CHST5 or CHST2
   Evidence: PMID 10330415, 10491328, 10913333, 11278593, 12403612, 12855678, 9722682

55. Beta-N-Acetylglucosaminylglycopeptide Beta-1, 4-Galactosyltransferase, Golgi, EC 2.4.1.38
   Uridine-5'-Diphosphate-D-Galactose + Keratan Sulfate I Biosynthesis, Precursor 32 => Proton + Uridine Diphosphate + Keratan Sulfate I Biosynthesis, Precursor 33  (Golgi apparatus)
   Genes: B4GALT3 or B4GALT1 or B4GALT2 or B4GALT2 or B4GALT5
   Evidence: PMID 12512857, 1903938, 3094506, 3144273, 9405390, 9435216
   Note: Keratan sulfate I biosynthesis NCD

56. N-Acetyllactosaminide Beta-1, 3-N-Acetylglucosaminyltransferase, Golgi Apparatus, EC 2.4.1.149
   Uridine-5'-Diphosphate-N-Acetyl-Alpha-D-Glucosamine + Keratan Sulfate I Biosynthesis, Precursor 33 => Proton + Uridine Diphosphate + Keratan Sulfate I Biosynthesis, Precursor 34  (Golgi apparatus)
   Genes: B3GNT4 or B3GNT8 or B4GAT1 or QTGAL or B3GNT8 or B3GNT7 or B3GNT3 or B3GNT2 or B3GNT2
   Evidence: PMID 10747980, 11042166, 12061784, 12512857, 15560372, 15620693, 9405606

57. Galactose/N-Acetylglucosamine 6-O-Sulfotransferase, Golgi Apparatus, EC 2.8.2.5
   Keratan Sulfate I Biosynthesis, Precursor 34 + 3'-Phosphoadenylyl Sulfate => Proton + Keratan Sulfate I Biosynthesis, Precursor 35 + Adenosine 3,5-Bismonophosphate  (Golgi apparatus)
   Genes: CHST5 or CHST2 or CHST5 or CHST4 or CHST6
   Evidence: PMID 10330415, 10491328, 10913333, 11278593, 12403612, 12855678, 9722682

58. Beta-N-Acetylglucosaminylglycopeptide Beta-1, 4-Galactosyltransferase, Golgi, EC 2.4.1.38
   Uridine-5'-Diphosphate-D-Galactose + Keratan Sulfate I Biosynthesis, Precursor 35 => Proton + Uridine Diphosphate + Keratan Sulfate I Biosynthesis, Precursor 36  (Golgi apparatus)
   Genes: B4GALT3 or B4GALT2 or B4GALT2 or B4GALT1 or B4GALT5
   Evidence: PMID 12512857, 1903938, 3094506, 3144273, 9405390, 9435216
   Note: Keratan sulfate I biosynthesis NCD

59. Galactose/N-Acetylglucosamine 6-O-Sulfotransferase, Golgi Apparatus, EC 2.8.2.5
   Keratan Sulfate I Biosynthesis, Precursor 36 + 3'-Phosphoadenylyl Sulfate => Proton + Adenosine 3,5-Bismonophosphate + Keratan Sulfate I  (Golgi apparatus)
   Genes: CHST1 or CHST3
   Evidence: PMID 12403612, 8991509, 9405439, 9714738

Genes: B3GNT4, B3GNT2, B4GAT1, QTGAL, B3GNT8, B3GNT7, B3GNT3, B4GALT5, B4GALT1, B4GALT3, B4GALT2, ST3GAL4, ST3GAL1, ST3GAL2, ST3GAL3, CHST5, CHST2, CHST4, CHST6, CHST1, CHST3

Subsystem: Keratan sulfate biosynthesis